One subsystem of AGORA2 Streptococcus mutans GS 5, a genome-scale metabolic model of Streptococcus mutans GS 5, version 2.01: 6 reactions and 3 genes.

1. 4-(cytidine 5-diphospho)-2-C-methyl-D-erythritol kinase, EC 2.7.1.148
   4-(cytidine 5-diphospho)-2-C-methyl-D-erythritol + ATP → 2-phospho-4-(cytidine 5-diphospho)-2-C-methyl-D-erythritol + ADP + H+  (cytosol)
   Genes: SMUGS5_RS09005

2. Hexaprenyl-pyrophosphate-synthase, EC 2.5.1.83
   Farnesyl diphosphate + 3 Isopentenyl diphosphate → all-trans-Hexaprenyl diphosphate + 3 Diphosphate  (cytosol)

3. trans-hexaprenyltranstransferase, EC 2.5.1.30
   all-trans-Hexaprenyl diphosphate + Isopentenyl diphosphate → all-trans-Heptaprenyl diphosphate + Diphosphate  (cytosol)

4. all-trans-Heptaprenyltransferase, EC 2.5.1.90
   all-trans-Heptaprenyl diphosphate + Isopentenyl diphosphate → all-trans-Octaprenyl diphosphate + Diphosphate  (cytosol)

5. dimethylallyl-diphosphate:leachianone-G 2-dimethylallyltransferase
   Dimethylallyl diphosphate + Leachianone G ⇌ Diphosphate + Sophoraflavanone G  (cytosol)
   Genes: SMUGS5_RS06610

6. S-prenyl-L-cysteine:oxygen oxidoreductase
   H2O + O2 + Prenyl-L-cysteine → L-cysteine + Hydrogen peroxide + Prenal  (cytosol)
   Genes: WP_002279666.1

Genes: SMUGS5_RS09005, SMUGS5_RS06610, WP_002279666.1

Subsystem: Terpenoid backbone biosynthesis